# Phosphatidylcholine Biosynthesis PC(14:1(9Z)/22:1(9Z)) (SMP0002663, PW002933)

Organism: Saccharomyces cerevisiae
Category: Metabolite Pathway / Metabolic

## Summary
Phosphatidyl ethanolamine reacts with S-adenosylmethionine through a phosphatdylethanolamine N-methyltransferase resulting in the release of hydrogen ion and S-adenosylhomocysteine an a PE-NMe. The PE-NMe reacts with S'-adenosylmethionine through a phosphotidyl-N-methylethanolamine N-methyltransferase resulting in the release of hydrogen ion, s-adenosylhomocysteine and PE-NMe2. The PE-NMe2 reacts with s-adenosylmethionine through a phosphotidyl-N-methylethanolamine N-methyltransferase resuilting in the release of hydrogen ion, s-adenosylhomocysteine and PC

## Steps
1. PE(14:1(9Z)/22:1(9Z)) + S-Adenosylmethionine => S-Adenosylhomocysteine + PE-NMe(14:1(9Z)/22:1(9Z)) + Hydrogen Ion; catalyst: Phosphatidylethanolamine N-methyltransferase (CHO2); EC 2.1.1.17
2. PE-NMe(14:1(9Z)/22:1(9Z)) + S-Adenosylmethionine => PE-NMe2(14:1(9Z)/22:1(9Z)) + S-Adenosylhomocysteine + Hydrogen Ion; catalyst: Phosphatidyl-N-methylethanolamine N-methyltransferase (OPI3); EC 2.1.1.17,2.1.1.71
3. PE-NMe2(14:1(9Z)/22:1(9Z)) + S-Adenosylmethionine => PC(14:1(9Z)/22:1(9Z)) + S-Adenosylhomocysteine + Hydrogen Ion; catalyst: Phosphatidyl-N-methylethanolamine N-methyltransferase (OPI3)

## Proteins
Phosphatidyl-N-methylethanolamine N-methyltransferase (OPI3, P05375); Phosphatidylethanolamine N-methyltransferase (CHO2, P05374)

## Metabolites
Hydrogen Ion; PC(14:1(9Z)/22:1(9Z)); PE(14:1(9Z)/22:1(9Z)); PE-NMe(14:1(9Z)/22:1(9Z)); PE-NMe2(14:1(9Z)/22:1(9Z)); S-Adenosylhomocysteine; S-Adenosylmethionine

## References
PMID 20656373, PMID 11115895, PMID 16246068, PMID 8585325, PMID 2445736, PMID 9169869, PMID 8840504, PMID 8641269